Fatty Acid Degradation in an organism or community that the file does not name
Subsystem of R. opacus PD630 (LBLQMM/RhodococcusGSM), a genome-scale metabolic model of an organism or community that the file does not name. It holds 4 reactions and 9 genes.
The model file names no subsystems; reactions are grouped by the subsystem or pathway that their identifiers have in BiGG, VMH, KEGG or MetaCyc, so a group may be only a fragment of its pathway.

1. Acyl-CoA dehydrogenase (butanoyl-CoA), EC 1.3.1.44, 1.3.1.9, 1.3.99.2
   Crotonoyl-CoA + H+ + NADH => Butanoyl-CoA + NAD+  (cytosol)
   Genes: WP_005239548.1 or WP_005243899.1 or WP_005250612.1 or WP_005250947.1

2. Acyl-CoA dehydrogenase (hexanoyl-CoA), EC 1.3.1.44
   H+ + Trans-Hex-2-enoyl-CoA + NADH => Hexanoyl-CoA (n-C6:0CoA) + NAD+  (cytosol)
   Genes: WP_005243899.1 or WP_005250612.1 or WP_005250947.1

3. Fatty acid  CoA ligase  tetradecanoate
   ATP + CoA + Tetradecanoate (n-C14:0) => AMP + Diphosphate + Tetradecanoyl-CoA (n-C14:0CoA)  (cytosol)
   Genes: WP_005237951.1 or WP_005241881.1 or WP_005243608.1 or WP_025432223.1 or WP_050983268.1

4. Fatty acid  CoA ligase  octadecanoate, EC 6.2.1.3
   ATP + CoA + Octadecanoate (n-C18:0) => AMP + Diphosphate + Stearyl CoA n C180CoA  (cytosol)
   Genes: WP_005237951.1 or WP_005243608.1 or WP_025432223.1

Genes: WP_005239548.1, WP_005243899.1, WP_005250612.1, WP_005250947.1, WP_005237951.1, WP_005241881.1, WP_005243608.1, WP_025432223.1, WP_050983268.1